De Novo Triacylglycerol Biosynthesis TG(20:0/18:1(9Z)/20:5(5Z,8Z,11Z,14Z,17Z)) (PW135271)

Organism: Mus musculus
Category: Metabolic
Propagated by homology from PW019985

Reactions among these elements
1. Dihydroxyacetone phosphate + NADH => Glycerol 3-phosphate + NAD; catalyst: Glycerol-3-phosphate dehydrogenase [NAD(+)], cytoplasmic (Gpd1)
2. Eicosanoyl-CoA + Glycerol 3-phosphate => Coenzyme A + LysoPA(20:0/0:0); catalyst: Glycerol-3-phosphate acyltransferase (Gpam)
3. LysoPA(20:0/0:0) + Oleoyl-CoA => Coenzyme A + PA(20:0/18:1(9Z)); catalyst: 1-Acyl-sn-glycerol-3-phosphate acyltransferase
4. PA(20:0/18:1(9Z)) + Water => DG(20:0/18:1(9Z)/0:0) + Phosphate; catalyst: Phosphatidate phosphatase
5. DG(20:0/18:1(9Z)/0:0) + Eicosapentaenoyl-CoA => TG(20:0/18:1(9Z)/20:5(5Z,8Z,11Z,14Z,17Z)) + Coenzyme A; catalyst: Diacylglycerol O-acyltransferase

Proteins
Glycerol-3-phosphate dehydrogenase [NAD(+)], cytoplasmic (Gpd1, P13707)

Metabolites
Coenzyme A; DG(20:0/18:1(9Z)/0:0); Dihydroxyacetone phosphate; Eicosanoyl-CoA; Eicosapentaenoyl-CoA; Glycerol 3-phosphate; Hydrogen Ion; LysoPA(20:0/0:0); NAD; NADH; Oleoyl-CoA; PA(20:0/18:1(9Z)); Phosphate; TG(20:0/18:1(9Z)/20:5(5Z,8Z,11Z,14Z,17Z)); Water

Description
A triglyceride (TG, triacylglycerol, TAG, or triacylglyceride) is an ester derived from glycerol and three fatty acids. Triglycerides are the main constituents of body fat in humans and other animals, as well as vegetable fat. They are also present in the blood to enable the bidirectional transference of adipose fat and blood glucose from the liver, and are a major component of human skin oils. (Wikipedia) De novo biosynthesis of triglycerides is also known as the phosphatidic acid pathway, and it is mainly associated with the liver and adipose tissue. All membrane-localized enzymes are coloured dark green in the image. First, dihydroxyacetone phosphate (or glycerone phosphate) from glycolysis is used by the cytosolic enzyme glycerol-3-phosphate dehydrogenase [NAD(+)] to synthesize sn-glycerol 3-phosphate. Second, the mitochondrial outer membrane enzyme glycerol-3-phosphate acyltransferase esterifies an acyl-group to the sn-1 position of sn-glycerol 3-phosphate to form 1-acyl-sn-glycerol 3-phosphate (lysophosphatidic acid or LPA). The next three steps are localized to the endoplasmic reticulum membrane. The enzyme 1-acyl-sn-glycerol-3-phosphate acyltransferase converts LPA into phosphatidic acid (1,2-diacyl-sn-glycerol 3-phosphate) by esterifying an acyl-group to the sn-2 position of the glycerol backbone. Next, magnesium-dependent phosphatidate phosphatase catalyzes the conversion of phosphatidic acid into diacylglycerol. Last, the enzyme diacylglycerol O-acyltransferase synthesizes triacylglycerol from diacylglycerol and a fatty acyl-CoA.